SRR9222322.asm1 (Gibbons-Lab/2021_microbiome_course_data): Glycine and Serine Metabolism
Organism: an organism or community that the file does not name
13 reactions and 15 genes.
The model file names no subsystems; reactions are grouped by the subsystem or pathway that their identifiers have in BiGG, VMH, KEGG or MetaCyc, so a group may be only a fragment of its pathway.

- 4-Hydroxy-L-threonine ⇌ Glycolaldehyde + Glycine in the cytosol. 4-hydroxy-L-threonine aldolase, no gene assigned.
- L-Alanine + Glyoxylate ⇌ Glycine + Pyruvate in the cytosol. Alanine glyoxylate aminotransferase  irreversible (EC 2.6.1.44), encoded by k141_124_33.
- L-Serine + 5,6,7,8-Tetrahydrofolate ⇌ Glycine + H2O + 5,10-Methylenetetrahydrofolate in the cytosol. Glycine hydroxymethyltransferase, reversible (EC 2.1.2.1), encoded by k141_30_105.
- (S)-2-Hydroxyglutarate + NAD+ ⇌ 2-Oxoglutarate + H+ + NADH in the cytosol. (S)-alpha-hydroxyglutarate dehydrogenase (EC 1.1.1.272, 1.1.1.399), encoded by k141_101_45.
- ATP + (R)-Glycerate → D-Glycerate 2-phosphate + ADP + H+ in the cytosol. Glycerate kinase (EC 2.7.1.165, 2.7.1.31), encoded by k141_124_50 or k141_52_4.
- L-Aspartate 4-semialdehyde + H+ + NADH → L-Homoserine + NAD+ in the cytosol. Homoserine dehydrogenase  NADH   irreversible (EC 1.1.1.3), encoded by k141_72_36.
- 3-Phospho-D-glycerate + NAD+ → 3-Phosphohydroxypyruvate + H+ + NADH in the cytosol. Phosphoglycerate dehydrogenase (EC 1.1.1.95), encoded by k141_101_45 or k141_28_51 or k141_54_152 or (k141_101_45 and k141_54_152).
- 3-Phosphohydroxypyruvate + L-Glutamate → 2-Oxoglutarate + O-Phospho-L-serine in the cytosol. Phosphoserine transaminase (EC 2.6.1.52), encoded by k141_101_46.
- H2O + O-Phospho-L-serine → Phosphate + L-Serine in the cytosol. Phosphoserine phosphatase (L-serine) (EC 3.1.3.3), encoded by k141_118_22 or k141_27_129.
- L-Serine → Ammonium + Pyruvate in the cytosol. L-serine deaminase (EC 4.3.1.15, 4.3.1.17, 4.3.1.19), encoded by k141_27_114 or k141_28_52 or (k141_28_51 and k141_28_52).
- H2O + O2 + Sarcosine → Formaldehyde + Glycine + Hydrogen peroxide in the cytosol. Sarcosine oxidase (EC 1.5.3.1), encoded by k141_40_64.
- D-Serine → Ammonium + Pyruvate in the cytosol. D-serine deaminase (EC 4.3.1.18), encoded by k141_28_52.
- NAD+ + L-Threonine → L-2-Amino-3-oxobutanoate + H+ + NADH in the cytosol. L-threonine dehydrogenase (EC 1.1.1.103), encoded by k141_36_9.